De Novo Triacylglycerol Biosynthesis TG(8:0/20:0/10:0) (SMP0026863, PW027738)

Organism: Homo sapiens
Category: Metabolite Pathway / Metabolic

Reactions and transport
1. NADH + Dihydroxyacetone phosphate + Hydrogen Ion => NAD + Glycerol 3-phosphate; catalyst: Glycerol-3-phosphate dehydrogenase [NAD(+)], cytoplasmic (GPD1)
2. Octanoyl-CoA + Glycerol 3-phosphate => Coenzyme A + LPA(8:0/0:0); catalyst: Glycerol-3-phosphate acyltransferase 1, mitochondrial (GPAM)
3. LPA(8:0/0:0) + Eicosanoyl-CoA => Coenzyme A + PA(8:0/20:0); catalyst: 1-acyl-sn-glycerol-3-phosphate acyltransferase alpha (AGPAT1)
4. PA(8:0/20:0) + Water => DG(8:0/20:0/0:0) + Phosphate; catalyst: Phosphatidate phosphatase LPIN1 (LPIN1)
5. DG(8:0/20:0/0:0) + Decanoyl-CoA => TG(8:0/20:0/10:0) + Coenzyme A; catalyst: Diacylglycerol O-acyltransferase 1 (DGAT1)

Linked pathways
Glycolysis via Dihydroxyacetone phosphate

Proteins
Glycerol-3-phosphate acyltransferase 1, mitochondrial (GPAM, Q9HCL2); Glycerol-3-phosphate dehydrogenase [NAD(+)], cytoplasmic (GPD1, P21695); 1-acyl-sn-glycerol-3-phosphate acyltransferase alpha (AGPAT1, Q99943); Diacylglycerol O-acyltransferase 1 (DGAT1, O75907); Phosphatidate phosphatase LPIN1 (LPIN1, Q14693)

Metabolites
Coenzyme A; DG(8:0/20:0/0:0); Decanoyl-CoA; Dihydroxyacetone phosphate; Eicosanoyl-CoA; Glycerol 3-phosphate; Hydrogen Ion; LPA(8:0/0:0); NAD; NADH; Octanoyl-CoA; PA(8:0/20:0); Phosphate; TG(8:0/20:0/10:0); Water

Summary
A triglyceride (TG, triacylglycerol, TAG, or triacylglyceride) is an ester derived from glycerol and three fatty acids. Triglycerides are the main constituents of body fat in humans and other animals, as well as vegetable fat. They are also present in the blood to enable the bidirectional transference of adipose fat and blood glucose from the liver, and are a major component of human skin oils. (Wikipedia) De novo biosynthesis of triglycerides is also known as the phosphatidic acid pathway, and it is mainly associated with the liver and adipose tissue. All membrane-localized enzymes are coloured dark green in the image. First, dihydroxyacetone phosphate (or glycerone phosphate) from glycolysis is used by the cytosolic enzyme glycerol-3-phosphate dehydrogenase [NAD(+)] to synthesize sn-glycerol 3-phosphate. Second, the mitochondrial outer membrane enzyme glycerol-3-phosphate acyltransferase esterifies an acyl-group to the sn-1 position of sn-glycerol 3-phosphate to form 1-acyl-sn-glycerol 3-phosphate (lysophosphatidic acid or LPA). The next three steps are localized to the endoplasmic reticulum membrane. The enzyme 1-acyl-sn-glycerol-3-phosphate acyltransferase converts LPA into phosphatidic acid (1,2-diacyl-sn-glycerol 3-phosphate) by esterifying an acyl-group to the sn-2 position of the glycerol backbone. Next, magnesium-dependent phosphatidate phosphatase catalyzes the conversion of phosphatidic acid into diacylglycerol. Last, the enzyme diacylglycerol O-acyltransferase synthesizes triacylglycerol from diacylglycerol and a fatty acyl-CoA.

References
PMID 18238778, PMID 21873652, PMID 16214399, PMID 8944226, PMID 24549054, PMID 7772607, PMID 14702039, PMID 17974005